AGORA2 Escherichia coli KTE204: Glycolysis/gluconeogenesis
Organism: Escherichia coli KTE204
36 reactions and 66 genes.

1. 6-phospho-beta-glucosidase, EC 3.2.1.86
   H2O + Salicin 6-phosphate → 2-(Hydroxymethyl)phenol + D-Glucose 6-phosphate  (cytosol)
   Genes: WP_001513393.1 or WP_000110331.1 or A15I_RS10500 or WP_000078760.1
   MetaNetX MNXR68225

2. alpha-D-Glucose 6-phosphate ketol-isomerase, EC 5.3.1.9
   D-Glucose 6-phosphate ⇌ beta-D-glucose 6-phosphate  (cytosol)
   Genes: A15I_RS03030 or WP_000789993.1
   MetaNetX MNXR69084

3. beta-D-Glucose 6-phosphate ketol-isomerase, EC 5.3.1.9
   beta-D-glucose 6-phosphate ⇌ D-Fructose 6-phosphate  (cytosol)
   Genes: WP_000789993.1 or A15I_RS03030
   MetaNetX MNXR82946

4. Phosphofructokinase, EC 2.7.1.11
   ATP + D-Fructose 6-phosphate → ADP + D-Fructose 1,6-bisphosphate + H+  (cytosol)
   Genes: 1181750.3.1680_23.peg or 1181750.3.4308_22.peg
   MetaNetX MNXR102507

5. Fructose-Bisphosphate Aldolase, EC 4.1.2.13
   D-Fructose 1,6-bisphosphate ⇌ Dihydroxyacetone phosphate + Glyceraldehyde 3-phosphate  (cytosol)
   Genes: 1181750.3.2027_4.peg or 1181750.3.2865_5.peg or 1181750.3.3797_5.peg
   Rhea 14732; KEGG R01068; MetaNetX MNXR99459

6. Triose-Phosphate Isomerase, EC 5.3.1.1
   Dihydroxyacetone phosphate ⇌ Glyceraldehyde 3-phosphate  (cytosol)
   Genes: 1181750.3.4311_45.peg
   KEGG R01015; MetaNetX MNXR104918

7. Glyceraldehyde-3-Phosphate Dehydrogenase, EC 1.2.1.12, 1.2.1.59
   Glyceraldehyde 3-phosphate + NAD+ + phosphate ⇌ 3-Phospho-D-glyceroyl phosphate + H+ + NADH  (cytosol)
   Genes: 1181750.3.1389_11.peg
   Rhea 10303; KEGG R01061; MetaNetX MNXR100040

8. Acylphosphatase, EC 3.6.1.7
   3-Phospho-D-glyceroyl phosphate + H2O → 3-Phospho-D-glycerate + H+ + phosphate  (cytosol)
   Genes: A15I_RS19860
   KEGG R01515; MetaNetX MNXR95410

9. Phosphoglycerate Kinase, EC 2.7.2.3
   3-Phospho-D-glycerate + ATP ⇌ 3-Phospho-D-glyceroyl phosphate + ADP  (cytosol)
   Genes: 1181750.3.2866_30.peg
   Rhea 14804; KEGG R01512; MetaNetX MNXR102538

10. Diphosphoglyceromutase, EC 5.4.2.4
   3-Phospho-D-glyceroyl phosphate ⇌ 2,3-bisphosphonato-D-glycerate(5-) + H+  (cytosol)
   Genes: A15I_RS14615 or A15I_RS14710
   MetaNetX MNXR97765

11. Phosphoglycerate Mutase, EC 5.4.2.1, 5.4.2.11, 5.4.2.12
   D-Glycerate 2-phosphate ⇌ 3-Phospho-D-glycerate  (cytosol)
   Genes: 1181750.3.4863_33.peg or 1181750.3.648_33.peg
   Rhea 15904; KEGG R01518; MetaNetX MNXR102547

12. Fructose-Bisphosphatase, EC 3.1.3.11
   D-Fructose 1,6-bisphosphate + H2O → D-Fructose 6-phosphate + phosphate  (cytosol)
   Genes: 1181750.3.2875_10.peg or 1181750.3.4317_10.peg or 1181750.3.4628_8.peg
   MetaNetX MNXR99465

13. Glucose-6-Phosphate Isomerase, EC 5.3.1.9
   D-Glucose 6-phosphate ⇌ D-Fructose 6-phosphate  (cytosol)
   Genes: 1181750.3.2566_27.peg or 1181750.3.4418_27.peg
   MetaNetX MNXR102535

14. Phosphoglucomutase, EC 5.4.2.2, 5.4.2.5, 5.4.2.8
   D-Glucose 1-phosphate ⇌ D-Glucose 6-phosphate  (cytosol)
   Genes: WP_001295675.1 or A15I_RS21260
   KEGG R08639; MetaNetX MNXR102548

15. Salicin 6 phosphate glucohydrolase, EC 3.2.1.86
   H2O + Salicin 6-phosphate → 2-(Hydroxymethyl)phenol + beta-D-glucose 6-phosphate  (cytosol)
   Genes: A15I_RS11475 or (WP_000110331.1 or WP_001513393.1 or A15I_RS10500 or WP_000078760.1) or (A15I_RS10500 or WP_000078760.1 or WP_000110331.1 or WP_001513393.1)
   MetaNetX MNXR54928

16. Arbutin 6-phosphate glucohydrolase, EC 3.2.1.86
   Arbutin 6-phosphate + H2O → D-Glucose 6-phosphate + Hydroquinone  (cytosol)
   Genes: A15I_RS10500 or WP_000078760.1 or WP_001513393.1 or WP_000110331.1
   MetaNetX MNXR80352

17. Arbutin 6-phosphate glucohydrolase, EC 3.2.1.86
   Arbutin 6-phosphate + H2O → beta-D-glucose 6-phosphate + Hydroquinone  (cytosol)
   Genes: A15I_RS11475 or (WP_000110331.1 or WP_001513393.1 or WP_000078760.1 or A15I_RS10500) or (WP_000078760.1 or A15I_RS10500 or WP_001513393.1 or WP_000110331.1)
   MetaNetX MNXR79708

18. alcohol dehydrogenase (ethanol), EC 1.1.1.1, 1.1.1.71
   Ethanol + NAD+ ⇌ Acetaldehyde + H+ + NADH  (cytosol)
   Genes: (A15I_RS01855 or A15I_RS05445 or A15I_RS17160 or WP_001362455.1 or WP_071599347.1 or A15I_RS23235 or A15I_RS18060 or WP_000645191.1 or WP_001058802.1) or (A15I_RS01855 or WP_001058802.1 or WP_000645191.1 or A15I_RS17160 or A15I_RS23235 or WP_071599347.1 or WP_001362455.1 or A15I_RS18060 or A15I_RS05445)
   Rhea 25293; KEGG R00754; MetaNetX MNXR95725

19. Aldehyde Dehydrogenase (Acetaldehyde, NAD), EC 1.2.1.3, 1.2.1.5
   Acetaldehyde + H2O + NAD+ → Acetate + 2 H+ + NADH  (cytosol)
   Genes: WP_001075682.1 or WP_001309845.1 or WP_000115926.1 or WP_000153502.1
   Rhea 25297; KEGG R00710; MetaNetX MNXR95749

20. Acetyl Coenzyme A Synthetase, EC 6.2.1.1
   Acetate + ATP + CoA → Acetyl-CoA + AMP + Diphosphate  (cytosol)
   Genes: WP_000078200.1 or A15I_RS02810
   Rhea 23179; KEGG R00235; MetaNetX MNXR95413

21. pyruvate dehydrogenase (dihydrolipoamide) reversible, EC 2.3.1.12
   S-Acetyldihydrolipoamide + CoA ⇌ Acetyl-CoA + dihydrolipoamide  (cytosol)
   Genes: A15I_RS00455
   MetaNetX MNXR55828

22. pyruvate dehydrogenase (dihydrolipoamide dehydrogenase), EC 1.8.1.4
   dihydrolipoamide + NAD+ → H+ + lipoamide + NADH  (cytosol)
   Genes: A15I_RS00450 or A15I_RS00450 or A15I_RS23360
   MetaNetX MNXR55548

23. aldehyde dehydrogenase D glyceraldehyde NAD
   D-Glyceraldehyde + H2O + NAD+ → D-glycerate + 2 H+ + NADH  (cytosol)
   Genes: WP_000115926.1 or WP_000153502.1 or WP_001309845.1 or WP_001075682.1

24. 6-phospho-beta-glucosidase, EC 3.2.1.86
   6-Phospho-beta-D-glucosyl-(1,4)-D-glucose + H2O → D-Glucose 6-phosphate + D-glucose  (cytosol)
   Genes: (WP_000078760.1 or A15I_RS10500 or WP_000110331.1 or WP_001513393.1) or (WP_000110331.1 or WP_001513393.1 or A15I_RS10500 or WP_000078760.1)
   MetaNetX MNXR93692

25. aldose 1-epimerase (glucose), reversible, EC 5.1.3.3
   beta D-glucose ⇌ D-glucose  (cytosol)
   Genes: (WP_001167544.1 or A15I_RS20940) or A15I_RS20925
   MetaNetX MNXR93728

26. Hexokinase (D-Glucose:ATP), EC 2.7.1.1, 2.7.1.2
   ATP + D-glucose → ADP + D-Glucose 6-phosphate + H+  (cytosol)
   Genes: WP_000170346.1 or A15I_RS13000
   Rhea 17828; KEGG R00299; MetaNetX MNXR100612

27. Enolase, EC 4.2.1.11
   D-Glycerate 2-phosphate ⇌ H2O + Phosphoenolpyruvate  (cytosol)
   Genes: 1181750.3.2701_3.peg
   Rhea 10167; KEGG R00658; MetaNetX MNXR97932

28. Pyruvate Kinase, EC 2.7.1.40
   ADP + H+ + Phosphoenolpyruvate → ATP + Pyruvate  (cytosol)
   Genes: 1181750.3.1632_36.peg or 1181750.3.1819_36.peg
   Rhea 18160; KEGG R00200; MetaNetX MNXR103371

29. L-Lactate Dehydrogenase, EC 1.1.1.27
   L-lactate + NAD+ ⇌ H+ + NADH + Pyruvate  (cytosol)
   Genes: A15I_RS05365 or A15I_RS05365
   Rhea 23447; KEGG R00703; MetaNetX MNXR101040

30. phosphoenolpyruvate synthase, EC 2.7.9.2
   ATP + H2O + Pyruvate → AMP + 2 H+ + Phosphoenolpyruvate + phosphate  (cytosol)
   Genes: A15I_RS16150 or WP_000069361.1
   MetaNetX MNXR4414

31. fructose-1-phosphate kinase, EC 2.7.1.56
   ATP + D-Fructose 1-phosphate → ADP + D-Fructose 1,6-bisphosphate + H+  (cytosol)
   Genes: ((WP_000091263.1 or A15I_RS14025) and unknown gene) or (A15I_RS20935 or WP_000053399.1)
   MetaNetX MNXR2301

32. Glucose-1-phosphatase, irreversible
   D-Glucose 1-phosphate + H2O → D-glucose + phosphate  (cytosol)
   Genes: A15I_RS19730

33. glucose-1-phosphate adenylyltransferase, EC 2.7.7.27
   ATP + D-Glucose 1-phosphate + H+ → ADP alpha-D-glucoside(2-) + Diphosphate  (cytosol)
   Genes: (WP_000253975.1 or A15I_RS06440) and unknown gene
   MetaNetX MNXR33815

34. ATPD-glucose 6-phosphotransferase, EC 2.7.1.1
   ATP + beta D-glucose → ADP + beta-D-glucose 6-phosphate + H+  (cytosol)
   Genes: WP_000170346.1 or A15I_RS13000
   MetaNetX MNXR5673

35. 3-Phospho-D-erythronate hydro-lyase
   3-Phospho-D-erythronate ⇌ H2O + Phosphoenol-4-deoxy-3-tetrulosonate  (cytosol)
   Genes: WP_001255627.1 or A15I_RS13550

36. Phosphofructokinase, EC 2.7.1.11
   ATP + D-Tagatose 6-phosphate → ADP + H+ + D-Tagatose 1,6-biphosphate  (cytosol)
   Genes: ((A15I_RS14025 or WP_000091263.1) and unknown gene) or A15I_RS03585 or (WP_000053399.1 or A15I_RS20935)
   MetaNetX MNXR4173

Genes: WP_001513393.1, WP_000110331.1, A15I_RS10500, WP_000078760.1, A15I_RS11475, WP_000078200.1, A15I_RS02810, A15I_RS19860, A15I_RS01855, A15I_RS05445, A15I_RS17160, WP_001362455.1, WP_071599347.1, A15I_RS23235, A15I_RS18060, WP_000645191.1, WP_001058802.1, WP_001075682.1, WP_001309845.1, WP_000115926.1, WP_000153502.1, A15I_RS14615, A15I_RS14710, 1181750.3.2701_3.peg, 1181750.3.2027_4.peg, 1181750.3.2865_5.peg, 1181750.3.3797_5.peg, 1181750.3.2875_10.peg, 1181750.3.4317_10.peg, 1181750.3.4628_8.peg, WP_000091263.1, A15I_RS14025, A15I_RS20935, WP_000053399.1, A15I_RS19730, A15I_RS03030, WP_000789993.1, WP_001167544.1, A15I_RS20940, A15I_RS20925, 1181750.3.1389_11.peg, WP_000253975.1, A15I_RS06440, WP_000170346.1, A15I_RS13000, A15I_RS05365, A15I_RS00455, A15I_RS00450, A15I_RS23360, WP_001255627.1, A15I_RS13550, 1181750.3.1680_23.peg, 1181750.3.4308_22.peg, A15I_RS03585, 1181750.3.2566_27.peg, 1181750.3.4418_27.peg, 1181750.3.2866_30.peg, 1181750.3.4863_33.peg, 1181750.3.648_33.peg, WP_001295675.1, A15I_RS21260, A15I_RS16150, WP_000069361.1, 1181750.3.1632_36.peg, 1181750.3.1819_36.peg, 1181750.3.4311_45.peg